A KEGG organism pathway
Organism: Bordetella holmesii 44057 (Prokaryotes > Bacteria > Betaproteobacteria > Bordetella)
Projected from a reference pathway through KEGG orthologs, so not all of it need apply to this organism.
Only part of this genome's gene assignments is listed here.

[Reactions]
L-Glutamate <=> Ammonia. L-Glutamate + NAD+ + H2O <=> 2-Oxoglutarate + Ammonia + NADH + H+ (R00243, EC 1.4.1.3). Catalysed by glutamate dehydrogenase (NAD(P)+): D558_3418.
L-Glutamate <=> Ammonia. L-Glutamate + NADP+ + H2O <=> 2-Oxoglutarate + Ammonia + NADPH + H+ (R00248, EC 1.4.1.13, 1.4.1.3, 1.4.1.4). Catalysed by glutamate dehydrogenase (NAD(P)+): D558_3418; glutamate dehydrogenase (NADP+): D558_1787; glutamate synthase (NADPH) large chain: D558_1580; glutamate synthase (NADPH) small chain: gltD (D558_1579).
L-Glutamine => L-Glutamate. 2 L-Glutamate + NADP+ <=> L-Glutamine + 2-Oxoglutarate + NADPH + H+ (R00114, EC 1.4.1.13). Catalysed by glutamate synthase (NADPH) large chain: D558_1580; glutamate synthase (NADPH) small chain: gltD.
CO2 => HCO3-. HCO3- + H+ <=> CO2 + H2O (R10092, EC 4.2.1.1). Catalysed by carbonic anhydrase: D558_1051.

Name of this pathway: Nitrogen metabolism - Bordetella holmesii 44057
KEGG pathway bhm00910
Class: Metabolism > Energy metabolism
